De Novo Triacylglycerol Biosynthesis TG(14:1(9Z)/18:3(6Z,9Z,12Z)/22:4(7Z,10Z,13Z,16Z)) (SMP0020971, PW021846)

Organism: Homo sapiens
Category: Metabolic

Description
A triglyceride (TG, triacylglycerol, TAG, or triacylglyceride) is an ester derived from glycerol and three fatty acids. Triglycerides are the main constituents of body fat in humans and other animals, as well as vegetable fat. They are also present in the blood to enable the bidirectional transference of adipose fat and blood glucose from the liver, and are a major component of human skin oils. (Wikipedia) De novo biosynthesis of triglycerides is also known as the phosphatidic acid pathway, and it is mainly associated with the liver and adipose tissue. All membrane-localized enzymes are coloured dark green in the image. First, dihydroxyacetone phosphate (or glycerone phosphate) from glycolysis is used by the cytosolic enzyme glycerol-3-phosphate dehydrogenase [NAD(+)] to synthesize sn-glycerol 3-phosphate. Second, the mitochondrial outer membrane enzyme glycerol-3-phosphate acyltransferase esterifies an acyl-group to the sn-1 position of sn-glycerol 3-phosphate to form 1-acyl-sn-glycerol 3-phosphate (lysophosphatidic acid or LPA). The next three steps are localized to the endoplasmic reticulum membrane. The enzyme 1-acyl-sn-glycerol-3-phosphate acyltransferase converts LPA into phosphatidic acid (1,2-diacyl-sn-glycerol 3-phosphate) by esterifying an acyl-group to the sn-2 position of the glycerol backbone. Next, magnesium-dependent phosphatidate phosphatase catalyzes the conversion of phosphatidic acid into diacylglycerol. Last, the enzyme diacylglycerol O-acyltransferase synthesizes triacylglycerol from diacylglycerol and a fatty acyl-CoA.

Steps
1. NADH + Dihydroxyacetone phosphate + Hydrogen Ion => NAD + Glycerol 3-phosphate; enzyme: Glycerol-3-phosphate dehydrogenase [NAD(+)], cytoplasmic (GPD1)
2. Myristoleoyl-CoA + Glycerol 3-phosphate => Coenzyme A + LPA(14:1(9Z)/0:0); enzyme: Glycerol-3-phosphate acyltransferase 1, mitochondrial (GPAM)
3. gamma-Linolenoyl-CoA + LPA(14:1(9Z)/0:0) => Coenzyme A + PA(14:1(9Z)/18:3(6Z,9Z,12Z)); enzyme: 1-acyl-sn-glycerol-3-phosphate acyltransferase alpha (AGPAT1)
4. Water + PA(14:1(9Z)/18:3(6Z,9Z,12Z)) => DG(14:1(9Z)/18:3(6Z,9Z,12Z)/0:0) + Phosphate; enzyme: Phosphatidate phosphatase LPIN1 (LPIN1)
5. DG(14:1(9Z)/18:3(6Z,9Z,12Z)/0:0) + Adrenoyl-CoA => TG(14:1(9Z)/18:3(6Z,9Z,12Z)/22:4(7Z,10Z,13Z,16Z)) + Coenzyme A; enzyme: Diacylglycerol O-acyltransferase 1 (DGAT1)

Linked pathways
Glycolysis via Dihydroxyacetone phosphate

Proteins
Glycerol-3-phosphate acyltransferase 1, mitochondrial (GPAM, Q9HCL2); Glycerol-3-phosphate dehydrogenase [NAD(+)], cytoplasmic (GPD1, P21695); 1-acyl-sn-glycerol-3-phosphate acyltransferase alpha (AGPAT1, Q99943); Diacylglycerol O-acyltransferase 1 (DGAT1, O75907); Phosphatidate phosphatase LPIN1 (LPIN1, Q14693)

Metabolites
Adrenoyl-CoA; Coenzyme A; DG(14:1(9Z)/18:3(6Z,9Z,12Z)/0:0); Dihydroxyacetone phosphate; Glycerol 3-phosphate; Hydrogen Ion; LPA(14:1(9Z)/0:0); Myristoleoyl-CoA; NAD; NADH; PA(14:1(9Z)/18:3(6Z,9Z,12Z)); Phosphate; TG(14:1(9Z)/18:3(6Z,9Z,12Z)/22:4(7Z,10Z,13Z,16Z)); Water; gamma-Linolenoyl-CoA

References
PMID 18238778, PMID 21873652, PMID 16214399, PMID 8944226, PMID 24549054, PMID 7772607, PMID 14702039, PMID 17974005